Model Exported from COBRA Toolbox (FioSysBio/findtargetsweb_old): Oxidative Phosphorylation
Organism: Pseudomonas aeruginosa PAO1
7 reactions and 15 genes.
The model file names no subsystems; reactions are grouped by the subsystem or pathway that their identifiers have in BiGG, VMH, KEGG or MetaCyc, so a group may be only a fragment of its pathway.

1. NAD(P) transhydrogenase, EC 1.6.1.1
   NADH [cytoplasm] + NADP+ [cytoplasm] + 2 H+ [extracellular] -> 2 H+ [cytoplasm] + NAD+ [cytoplasm] + NADPH [cytoplasm]
   Genes: pntAA [PA0195] and pntB [PA0196]

2. Calcium transport via ABC system, EC 3.6.3, 3.6.3.8
   Calcium [periplasm] + ATP C10H12N5O13P3 [cytoplasm] + H2O [cytoplasm] -> Calcium [cytoplasm] + ADP C10H12N5O10P2 [cytoplasm] + H+ [cytoplasm] + Phosphate [cytoplasm]

3. Cytochrome oxidase bo3 (ubiquinol-8: 2.5 protons)
   2.5 H+ [cytoplasm] + 0.5 O2 [cytoplasm] + ubq8h2 [cytoplasm] -> H2O [cytoplasm] + ubq8 [cytoplasm] + 2.5 H+ [extracellular]
   Genes: cyoA [PA1317] and cyoB [PA1318] and cyoC [PA1319] and cyoD [PA1320] and cyoE [PA1321]

4. Formate dehydrogenase (quinone-8: 2 protons), EC 1.2.2.1
   Formate [cytoplasm] + 3 H+ [cytoplasm] + ubq8 [cytoplasm] -> CO2 [cytoplasm] + ubq8h2 [cytoplasm] + 2 H+ [extracellular]
   Genes: fdnI [PA4810] and fdnH [PA4811] and fdnG [PA4812]

5. Succinate dehyrdogenase
   FAD + ubq8h2 -> FADH2 + ubq8  (cytoplasm)
   Genes: sdhC [PA1581] and sdhD [PA1582] and sdhA [PA1583] and sdhB [PA1584]

6. Pyruvate oxidase
   H2O + Pyruvate + ubq8 -> Acetate + CO2 + ubq8h2  (cytoplasm)
   Genes: poxB [PA5297]

7. Succinate dehyrdogenase
   FADH2 + ubq8 -> FAD + ubq8h2  (cytoplasm)
   Genes: sdhC [PA1581] and sdhD [PA1582] and sdhA [PA1583] and sdhB [PA1584]

Genes: cyoA, cyoB, cyoC, cyoD, cyoE, fdnI, fdnH, fdnG, poxB, sdhC, sdhD, sdhA, sdhB, pntAA, pntB